AGORA2 Clostridium perfringens D str JGS1721: Geraniol degradation
Organism: Clostridium perfringens D str JGS1721
4 reactions and 7 genes.

1. geranyl-diphosphate diphosphate-lyase [(3R)-linalool-forming] (GDPDPL)
   Geranyl diphosphate + H2O <-> (3R)-Linalool + Diphosphate  (cytosol)
   Genes: I6G60_RS10355 or CJD_RS14390

2. geranial:NAD+ oxidoreductase (GRNLOR)
   H2O + NAD+ + trans-Citral <-> Geranic acid + 2 H+ + NADH  (cytosol)
   Genes: CJD_RS16180 or WP_003476319.1

3. 3-hydroxy-5-methylhex-4-enoyl-CoA:NAD+ oxidoreductase (HMHOR)
   3-Hydroxy-5-methylhex-4-enoyl-CoA + NAD+ <-> 5-Methyl-3-oxo-4-hexenoyl-CoA + H+ + NADH  (cytosol)
   Genes: CJD_RS08300

4. 3-hydroxy-3-(4-methylpent-3-en-1-yl)glutaryl-CoA acetate-lyase (HMPGCOAAL)
   3-Hydroxy-3-(4-methylpent-3-en-1-yl)glutaryl-CoA <-> 7-Methyl-3-oxo-6-octenoyl-CoA + Acetate  (cytosol)
   Genes: I6G60_RS00630 or CJD_RS04555

Genes: I6G60_RS10355, CJD_RS14390, CJD_RS16180, WP_003476319.1, CJD_RS08300, I6G60_RS00630, CJD_RS04555